423212.4 (emmamglass/PATHGENN): Exchange and demand reactions
Organism: Legionella pneumophila 2300/99 Alcoy
42 reactions.

Boundary reactions, extracellular, both ways: L-Tyrosine; Fe2+; L-Tryptophan; Mn2+; Folate; Pyridoxol; Na+; L-Methionine; Ca2+; K+; Nicotinamide; Riboflavin; Phosphate; L-Isoleucine; L-Lysine; L-Cysteine; Co2+; Cl-; L-Leucine; Mg; HYXN; L-Histidine; L-Valine; BIOT; L-Arginine; PAN; L-Alanine; L-Asparagine; L-Aspartate; L-Glutamine; L-Glutamate; Glycine; L-Phenylalanine; L-Proline; L-Serine; L-Threonine; D-Glucose.

Boundary reactions, cytosol, both ways: H2CO3; Oxalosuccinate; Malonate; N2.

Boundary reactions, cytosol, leaves the system: Biomass.